Published model iMM1415: Biotin metabolism
Organism: Mus musculus
10 reactions and 2 genes.
The model file names no subsystems; reactions are grouped by the subsystem or pathway that their identifiers have in BiGG, VMH, KEGG or MetaCyc, so a group may be only a fragment of its pathway.

- Biocyt c + H2O -> Biotin + L-Lysine in the cytosol. Biotinidase (biotin) (EC 3.5.1.12), encoded by Btd.
- ATP C10H12N5O13P3 + Biotin + H+ -> Biotinyl 5 AMP C20H27N7O9PS + Diphosphate in the cytosol. Biotin acetyl CoA carboxylase ligase (EC 6.2.1.11, 6.3.4.10, 6.3.4.11), encoded by Hlcs.
- apoC__Lys + Biotinyl 5 AMP C20H27N7O9PS -> AMP C10H12N5O7P + apoC__Lys_btn + H+ in the cytosol. Holocarboxylase synthestase (biotin protein ligase), encoded by Hlcs.
- Apocarboxlase (no lys residue) + L-Lysine -> apoC__Lys + H2O + H+ in the cytosol. Apocarboxylase formation, no gene assigned.
- Biocyt c + H2O -> Biotin + L-Lysine in the nucleus. Biotinidase (biotin), nuclear (EC 3.5.1.12), encoded by Btd.
- Biocyt c + H2O -> Biotin + L-Lysine in the extracellular. Biotinidase (biotin), extracellular (EC 3.5.1.12), encoded by Btd.
- Biocyt c + H2O -> Biotin + L-Lysine in the mitochondria. Biotinidase (biotin), mitochondrial (EC 3.5.1.12), encoded by Btd.
- ATP C10H12N5O13P3 + Biotin + H+ -> Biotinyl 5 AMP C20H27N7O9PS + Diphosphate in the mitochondria. Biotin-[acetyl-CoA-carboxylase] ligase, mitochondrial (EC 6.2.1.11, 6.3.4.10, 6.3.4.11), encoded by Hlcs.
- apoC__Lys + Biotinyl 5 AMP C20H27N7O9PS -> AMP C10H12N5O7P + apoC__Lys_btn + H+ in the mitochondria. Holocarboxylase synthestase (biotin protein ligase), mitochondrial, encoded by Hlcs.
- Apocarboxlase (no lys residue) + L-Lysine -> apoC__Lys + H2O + H+ in the mitochondria. Apocarboxylase formation, mitochondrial, no gene assigned.

Genes: Hlcs, Btd